One subsystem of salmonella_fbc (opencobra/cobrapy), a genome-scale metabolic model of Salmonella enterica subsp. enterica serovar Typhimurium str. LT2: 38 reactions and 28 genes.

- H2O + two-disacharide-linked-murein-units-tripeptide-crosslinked-tetrapeptide-A2pm-D-ala--middle-of-chain => two-linked-disacharide-tetrapeptide-and-tripeptide-murein-units-uncrosslinked-middle-of-chain in the periplasm. murein D D endopeptidase murein3px4p  periplasm, encoded by dacB or mepA or pbpG.
- two-linked-disacharide-tetrapeptide-and-tripeptide-murein-units-uncrosslinked-middle-of-chain => N-Acetyl-D-glucosamine-anhydrous-N-Acetylmuramyl-tetrapeptide + N-Acetyl-D-glucosamine-anhydrous-N-Acetylmuramyl-tripeptide in the periplasm. murein lytic transglycosylase murein4p3p  periplasm, encoded by slt or mltA or mltB or emtA or mltC.
- H2O + N-Acetyl-D-glucosamine-anhydrous-N-Acetylmuramyl-tripeptide => N-Acetyl-D-glucosamine-anhydrous-N-Acetylmuramic-acid + L-alanine-D-glutamate-meso-2-6-diaminoheptanedioate in the periplasm. N Acetyl D glucosamine anhydrous N Acetylmuramyl tripeptide amidase periplasm, encoded by amiB or amiA or amiC.
- ATP [cytoplasm] + H2O [cytoplasm] + L-alanine-D-glutamate-meso-2-6-diaminoheptanedioate [periplasm] => H [cytoplasm] + Phosphate [cytoplasm] + ADP [cytoplasm] + L-alanine-D-glutamate-meso-2-6-diaminoheptanedioate [cytoplasm]. tripeptide LalaDgluMdap transport via ABC system periplasm, encoded by mppA and oppB and oppC and oppD and oppF.
- H2O + L-alanine-D-glutamate-meso-2-6-diaminoheptanedioate => meso-2-6-Diaminoheptanedioate + L-alanine-D-glutamate in the cytoplasm. L alanyl gamma D glutamyl meso diaminopimelate hydrolase, encoded by ycjI.
- L-alanine-D-glutamate <=> L-alanine-L-glutamate in the cytoplasm. L alanyl gamma glutamate epimerase (EC 5.1.1.20), encoded by ycjG.
- L-alanine-L-glutamate + H2O => L-Alanine + L-Glutamate in the cytoplasm. L alanyl gamma L glutamate peptidase (EC 3.4.13.18), encoded by pepD.
- UDP-N-acetylmuramate + L-alanine-D-glutamate-meso-2-6-diaminoheptanedioate + ATP => H + ADP + Phosphate + UDP-N-acetylmuramoyl-L-alanyl-D-gamma-glutamyl-meso-2-6-diaminopimelate in the cytoplasm. UDP N acetylmuramateL alanyl gamma D glutamyl meso diaminopimelate ligase, encoded by mpl.
- N-Acetyl-D-glucosamine-anhydrous-N-Acetylmuramic-acid [periplasm] + H [periplasm] => N-Acetyl-D-glucosamine-anhydrous-N-Acetylmuramic-acid [cytoplasm] + H [cytoplasm]. GlcNAc anhMurNAc transport in via proton symport periplasm, encoded by ampG.
- H2O + N-Acetyl-D-glucosamine-anhydrous-N-Acetylmuramic-acid => N-Acetyl-D-glucosamine + 1-6-anhydrous-N-Acetylmuramate in the cytoplasm. N Acetyl D glucosamine anhydrous N Acetylmuramyl beta 1 4 N acetylglucosaminidase, encoded by nagZ.
- N-Acetyl-D-glucosamine + ATP => H + N-Acetyl-D-glucosamine-6-phosphate + ADP in the cytoplasm. N acetylglucosamine kinase (EC 2.7.1.59), encoded by ycfX.
- ATP + 1-6-anhydrous-N-Acetylmuramate + H2O => N-acetylmuramate-6-phosphate + H + ADP in the cytoplasm. 1 6 anhydrous N Acetylmuramate kinase, encoded by ydhH.
- N-Acetyl-D-glucosamine-anhydrous-N-Acetylmuramyl-tripeptide [periplasm] + H [periplasm] => N-Acetyl-D-glucosamine-anhydrous-N-Acetylmuramyl-tripeptide [cytoplasm] + H [cytoplasm]. GlcNAc anhMurNAc tripeptide transport in via proton symport periplasm, encoded by ampG.
- H2O + N-Acetyl-D-glucosamine-anhydrous-N-Acetylmuramyl-tripeptide => L-alanine-D-glutamate-meso-2-6-diaminoheptanedioate + N-Acetyl-D-glucosamine-anhydrous-N-Acetylmuramic-acid in the cytoplasm. N Acetyl D glucosamine anhydrous N Acetylmuramyl tripeptide amidase, encoded by ampD.
- H2O + N-Acetyl-D-glucosamine-anhydrous-N-Acetylmuramyl-tripeptide => N-Acetyl-D-glucosamine + 1-6-anhydrous-N-Acetylmuramyl-tripeptide in the cytoplasm. N Acetyl D glucosamine anhydrous N Acetylmuramyl tripeptide beta 1 4 N acetylglucosaminidase, encoded by nagZ.
- H2O + 1-6-anhydrous-N-Acetylmuramyl-tripeptide => 1-6-anhydrous-N-Acetylmuramate + L-alanine-D-glutamate-meso-2-6-diaminoheptanedioate in the cytoplasm. anhydrous N Acetylmuramyl tripeptide amidase, encoded by ampD.
- N-Acetyl-D-glucosamine-anhydrous-N-Acetylmuramyl-tetrapeptide + H2O => L-alanine-D-glutamate-meso-2-6-diaminoheptanedioate-D-alanine + N-Acetyl-D-glucosamine-anhydrous-N-Acetylmuramic-acid in the periplasm. N Acetyl D glucosamine anhydrous N Acetylmuramyl tetrapeptide amidase periplasm, encoded by amiC or amiB or amiA.
- L-alanine-D-glutamate-meso-2-6-diaminoheptanedioate-D-alanine + H2O => D-Alanine + L-alanine-D-glutamate-meso-2-6-diaminoheptanedioate in the periplasm. tetrapeptide L D carboxypeptidase periplasm, no gene assigned.
- ATP [cytoplasm] + L-alanine-D-glutamate-meso-2-6-diaminoheptanedioate-D-alanine [periplasm] + H2O [cytoplasm] => H [cytoplasm] + Phosphate [cytoplasm] + ADP [cytoplasm] + L-alanine-D-glutamate-meso-2-6-diaminoheptanedioate-D-alanine [cytoplasm]. tetrapeptide LalaDgluMdapDala transport via ABC system periplasm, encoded by oppA and oppB and oppC and oppD and oppF.
- H2O + L-alanine-D-glutamate-meso-2-6-diaminoheptanedioate-D-alanine => D-Alanine + L-alanine-D-glutamate-meso-2-6-diaminoheptanedioate in the cytoplasm. tetrapeptide L D carboxypeptidase, encoded by ycgQ.
- ATP + UDP-N-acetylmuramate + L-alanine-D-glutamate-meso-2-6-diaminoheptanedioate-D-alanine => H + Phosphate + ADP + UDP-N-acetylmuramoyl-L-alanyl-D-gamma-glutamyl-meso-2-6-diaminopimelate-D-alanine in the cytoplasm. UDP N acetylmuramateL alanyl gamma D glutamyl meso diaminopimelate D alanine ligase, encoded by mpl.
- UDP-N-acetylmuramoyl-L-alanyl-D-gamma-glutamyl-meso-2-6-diaminopimelate-D-alanine + H2O => UDP-N-acetylmuramoyl-L-alanyl-D-gamma-glutamyl-meso-2-6-diaminopimelate + D-Alanine in the cytoplasm. UDP N acetylmuramoyl L alanyl D gamma glutamyl meso 2 6 diaminopimelate D alanine L D carboxypeptidase, encoded by ycgQ.
- N-Acetyl-D-glucosamine-anhydrous-N-Acetylmuramyl-tetrapeptide + H2O => D-Alanine + N-Acetyl-D-glucosamine-anhydrous-N-Acetylmuramyl-tripeptide in the periplasm. N Acetyl D glucosamine anhydrous N Acetylmuramyl tetrapeptide L D carboxypeptidase periplasmic, no gene assigned.
- N-Acetyl-D-glucosamine-anhydrous-N-Acetylmuramyl-tetrapeptide [periplasm] + H [periplasm] => N-Acetyl-D-glucosamine-anhydrous-N-Acetylmuramyl-tetrapeptide [cytoplasm] + H [cytoplasm]. GlcNAc anhMurNAc tetrapeptide transport in via proton symport periplasm, encoded by ampG.
- H2O + N-Acetyl-D-glucosamine-anhydrous-N-Acetylmuramyl-tetrapeptide => N-Acetyl-D-glucosamine-anhydrous-N-Acetylmuramic-acid + L-alanine-D-glutamate-meso-2-6-diaminoheptanedioate-D-alanine in the cytoplasm. N Acetyl D glucosamine anhydrous N Acetylmuramyl tetrapeptide amidase, encoded by ampD.
- H2O + N-Acetyl-D-glucosamine-anhydrous-N-Acetylmuramyl-tetrapeptide => N-Acetyl-D-glucosamine-anhydrous-N-Acetylmuramyl-tripeptide + D-Alanine in the cytoplasm. N Acetyl D glucosamine anhydrous N Acetylmuramyl tetrapeptide L D carboxypeptidase, encoded by ycgQ.
- H2O + N-Acetyl-D-glucosamine-anhydrous-N-Acetylmuramyl-tetrapeptide => N-Acetyl-D-glucosamine + 1-6-anhydrous-N-Acetylmuramyl-tetrapeptide in the cytoplasm. N Acetyl D glucosamine anhydrous N Acetylmuramyl tetrapeptide beta 1 4 N acetylglucosaminidase, encoded by nagZ.
- 1-6-anhydrous-N-Acetylmuramyl-tetrapeptide + H2O => 1-6-anhydrous-N-Acetylmuramate + L-alanine-D-glutamate-meso-2-6-diaminoheptanedioate-D-alanine in the cytoplasm. anhydrous N Acetylmuramyl tetrapeptide amidase, encoded by ampD.
- H2O + 1-6-anhydrous-N-Acetylmuramyl-tetrapeptide => 1-6-anhydrous-N-Acetylmuramyl-tripeptide + D-Alanine in the cytoplasm. anhydrous N Acetylmuramyl tetrapeptide L D carboxypeptidase, encoded by ycgQ.
- H2O + two-disacharide-linked-murein-units-pentapeptide-crosslinked-tetrapeptide-A2pm-D-ala--middle-of-chain => two-linked-disacharide-pentapeptide-and-tetrapeptide-murein-units-uncrosslinked-middle-of-chain in the periplasm. murein D D endopeptidase murein5px4p  periplasm, encoded by dacB or mepA or pbpG.
- three-disacharide-linked-murein-units-tetrapeptide-crosslinked-tetrapeptide-A2pm-D-ala--tetrapeptide-corsslinked-tetrapeptide-A2pm-D-ala--middle-of-chain + H2O => three-disacharide-linked-murein-units-tetrapeptide-crosslinked-tetrapeptide-A2pm-D-ala--one-uncrosslinked-tetrapaptide--middle-of-chain in the periplasm. murein D D endopeptidase murein4px4px4p  periplasm, encoded by dacB or mepA or pbpG.
- three-disacharide-linked-murein-units-tetrapeptide-crosslinked-tetrapeptide-A2pm-D-ala--one-uncrosslinked-tetrapaptide--middle-of-chain => N-Acetyl-D-glucosamine-anhydrous-N-Acetylmuramyl-tetrapeptide + two-disacharide-linked-murein-units-tetrapeptide-corsslinked-tetrapeptide-A2pm-D-ala--middle-of-chain in the periplasm. murein lytic transglycosylase murein4px4p4p  periplasm, encoded by slt or mltA or mltB or emtA or mltC.
- H2O + two-disacharide-linked-murein-units-tetrapeptide-corsslinked-tetrapeptide-A2pm-D-ala--middle-of-chain => two-linked-disacharide-tetrapeptide-murein-units-uncrosslinked-middle-of-chain in the periplasm. murein D D endopeptidase murein4px4p  periplasm, encoded by dacB or mepA or pbpG.
- two-linked-disacharide-tetrapeptide-murein-units-uncrosslinked-middle-of-chain => 2 N-Acetyl-D-glucosamine-anhydrous-N-Acetylmuramyl-tetrapeptide in the periplasm. murein lytic transglycosylase murein4p4p  periplasm, encoded by slt or mltA or mltB or emtA or mltC.
- H2O + two-disacharide-linked-murein-units-tripeptide-crosslinked-tripeptide-A2pm-A2pm--middle-of-chain => two-linked-disacharide-tripeptide-murein-units-uncrosslinked-middle-of-chain in the periplasm. murein L D endopeptidase murein3px3p  periplasm, no gene assigned.
- two-linked-disacharide-tripeptide-murein-units-uncrosslinked-middle-of-chain => 2 N-Acetyl-D-glucosamine-anhydrous-N-Acetylmuramyl-tripeptide in the periplasm. murein lytic transglycosylase murein3p3p  periplasm, encoded by slt or mltA or mltB or emtA or mltC.
- H2O + two-disacharide-linked-murein-units-pentapeptide-corsslinked-tripeptide-A2pm-A2pm--middle-of-chain => two-linked-disacharide-pentapeptide-and-tripeptide-murein-units-uncrosslinked-middle-of-chain in the periplasm. murein L D endopeptidase murein5px3p  periplasm, no gene assigned.
- H2O + D-Alanyl-D-alanine => 2 D-Alanine in the periplasm. D alanine D alanine dipeptidase (EC 3.4.13.22), encoded by pdgL.

Subsystem: Murein Recycling